KBase model GCF_000013745.1: D-Alanine metabolism
Organism: Rhodopseudomonas palustris BisB18
3 reactions and 2 genes.
The model file names no subsystems; reactions are grouped by the subsystem or pathway that their identifiers have in BiGG, VMH, KEGG or MetaCyc, so a group may be only a fragment of its pathway.

reaction | equation | compartment | EC | gene rule | PMID
alanine racemase | L-Alanine <=> D-Alanine | cytosol | 5.1.1.1 | RPC_RS11430 | -
D-Alanine:2-oxoglutarate aminotransferase | 2-Oxoglutarate + D-Alanine <=> Pyruvate + D-Glutamate | cytosol | 2.6.1.21 | RPC_RS12915 | -
D-AlanineD-Alanine ligase (ADP-forming) | ATP + 2 D-Alanine => ADP + Phosphate + H+ + Ala-Ala | cytosol | 6.3.2.4 | - | -

Genes: RPC_RS12915, RPC_RS11430